filtered-Reactions.tbl (DriesClose/Validation-PaRMMoSaHN): TCA cycle V (2-oxoglutarate synthase)
Organism: an organism or community that the file does not name
22 reactions and 7 genes.

reaction | equation | compartment | EC | gene rule | PMID
acetyl-CoA:oxaloacetate C-acetyltransferase (thioester-hydrolysing) | H2O + Acetyl-CoA + Oxaloacetate -> H+ + CoA + Citrate | cytosol | 2.3.3.3, 2.3.3.16, 2.3.3.1, 4.1.3.7 | EABAIN_06445 | -
citrate hydroxymutase | Citrate <-> Isocitrate | cytosol | 4.2.1.3, 4.2.1.4 | EABAIN_03350 | -
Isocitrate:NADP+ oxidoreductase (decarboxylating) | NADP + Isocitrate -> CO2 + 2-Oxoglutarate + NADPH | cytosol | 1.1.1.42 | EABAIN_03355 | -
Isocitrate:NADP+ oxidoreductase (decarboxylating) | NADP + Isocitrate <-> H+ + NADPH + Oxalosuccinate | cytosol | 1.1.1.42 | EABAIN_03355 | -
oxalosuccinate carboxy-lyase (2-oxoglutarate-forming) | H+ + Oxalosuccinate -> CO2 + 2-Oxoglutarate | cytosol | 1.1.1.42 | EABAIN_03355 | -
Isocitrate:NADP+ oxidoreductase | NADP + D-threo-Isocitric acid <-> H+ + NADPH + Oxalosuccinate | cytosol | 1.1.1.42 | EABAIN_03355 | -
Isocitrate:NADP+ oxidoreductase | NADP + D-erythro-Isocitric acid <-> H+ + NADPH + Oxalosuccinate | cytosol | 1.1.1.42 | EABAIN_03355 | -
isocitrate hydro-lyase (cis-aconitate-forming) | Isocitrate <-> H2O + cis-Aconitate | cytosol | 4.2.1.3, 4.2.1.4 | EABAIN_03350 | -
citrate hydro-lyase (cis-aconitate-forming) | Citrate <-> H2O + cis-Aconitate | cytosol | 4.2.1.3, 4.2.1.4 | EABAIN_03350 | -
isocitrate hydro-lyase (cis-aconitate-forming) | D-threo-Isocitric acid <-> H2O + cis-Aconitate | cytosol | 4.2.1.3, 4.2.1.4 | EABAIN_03350 | -
isocitrate hydro-lyase (cis-aconitate-forming) | D-erythro-Isocitric acid <-> H2O + cis-Aconitate | cytosol | 4.2.1.3, 4.2.1.4 | EABAIN_03350 | -
citrate hydroxymutase | Citrate <-> D-threo-Isocitric acid | cytosol | 4.2.1.3, 4.2.1.4 | EABAIN_03350 | -
Isocitrate:NADP+ oxidoreductase (decarboxylating) | NADP + D-threo-Isocitric acid -> CO2 + 2-Oxoglutarate + NADPH | cytosol | 1.1.1.42 | EABAIN_03355 | -
citrate hydroxymutase | Citrate <-> D-erythro-Isocitric acid | cytosol | 4.2.1.3, 4.2.1.4 | EABAIN_03350 | -
Isocitrate:NADP+ oxidoreductase (decarboxylating) | NADP + D-erythro-Isocitric acid -> CO2 + 2-Oxoglutarate + NADPH | cytosol | 1.1.1.42 | EABAIN_03355 | -
(S)-malate hydro-lyase (fumarate-forming) | L-Malate <-> H2O + Fumarate | cytosol | 4.2.1.2 | - | -
fumarate reductase | Fumarate + Menaquinol 8 -> Succinate + Menaquinone 8 | cytosol | 1.3.5.1 | (EABAIN_02060 or EABAIN_06650 or EABAIN_06655) and EABAIN_06000 | -
fumarate reductase complex (i.e. FRD, involved in anaerobic respiration, repressed in aerobic respiration) | Succinate + Ubiquinone-8 -> Fumarate + Ubiquinol-8 | cytosol | 1.3.5.1 | - | -
fumarate reductase | Fumarate + 2-Demethylmenaquinol 8 -> Succinate + 2-Demethylmenaquinone 8 | cytosol | 1.3.5.1 | (EABAIN_02060 or EABAIN_06650 or EABAIN_06655) and EABAIN_06000 | -
Succinic dehydrogenase | Succinate + Ubiquinone-6 -> Fumarate + Ubiquinol-6 | cytosol | 1.3.5.1 | - | -
succinate dehydrogenase (menaquinol 7:0 proton) | Fumarate [cytosol] + mql7 [extracellular space] <-> Succinate [cytosol] + Menaquinone 7 [extracellular space] | several | 1.3.5.1 | (EABAIN_02060 or EABAIN_06650 or EABAIN_06655) and EABAIN_06000 | -
succinate dehydrogenase (methylmenaquinol 7: 0proton) | Fumarate [cytosol] + methymenaquinol 7 [extracellular space] -> Succinate [cytosol] + methylmenaquinone 7 [extracellular space] | several | 1.3.5.1 | (EABAIN_02060 or EABAIN_06650 or EABAIN_06655) and EABAIN_06000 | -

Genes: EABAIN_03355, EABAIN_06445, EABAIN_03350, EABAIN_02060, EABAIN_06650, EABAIN_06655, EABAIN_06000